One subsystem of Path2Models BMID000000141939, a genome-scale metabolic model of Actinosynnema mirum (strain ATCC 29888 / DSM 43827 / NBRC 14064 / IMRU 3971): 1 reaction and 1 gene.
The model assigns no subsystems; reactions are grouped by the KEGG pathway of their KEGG reaction, so a group may be only a fragment of its pathway. Arrows are two-way because the pipeline did not curate directions.

- H(+) + NADH(2-) + 3beta-hydroxy-5beta-pregnan-20-one ⇌ Pregnanediol + NAD(+) in the intracellular. Pregnanediol:NAD+ oxidoreductase (EC 1.1.1.53), encoded by Amir_5048.

Subsystem: Steroid hormone biosynthesis